One subsystem of Path2Models BMID000000141896, a genome-scale metabolic model of Deinococcus maricopensis (strain DSM 21211 / LMG 22137 / NRRL B-23946 / LB-34): 20 reactions and 24 genes.
The model assigns no subsystems; reactions are grouped by the KEGG pathway of their KEGG reaction, so a group may be only a fragment of its pathway. Arrows are two-way because the pipeline did not curate directions.

1. Acetyl-CoA:acetyl-CoA C-acetyltransferase, EC 2.3.1.16, 2.3.1.9
   CoA + acetoacetyl-CoA(4-) <-> 2 acetyl-CoA(4-)  (intracellular)
   Genes: Deima_1183 or Deima_1449
   KEGG R00238

2. 1-Deoxy-D-xylulose-5-phosphate pyruvate-lyase (carboxylating), EC 2.2.1.7
   H(+) + pyruvate + D-glyceraldehyde 3-phosphate <-> CO(2) + 1-deoxy-D-xylulose 5-phosphate(2-)  (intracellular)
   Genes: Deima_2205 or MetaCyc_GHZG_2257_MONOMER
   KEGG R05636

3. 1-Deoxy-D-xylulose-5-phosphate isomeroreductase, EC 1.1.1.267
   H(+) + NADPH + 1-deoxy-D-xylulose 5-phosphate(2-) <-> 2-C-methyl-D-erythritol 4-phosphate(2-) + NADP(+)  (intracellular)
   Genes: Deima_2644 or MetaCyc_GHZG_2699_MONOMER
   KEGG R05688

4. CTP: 2-C-Methyl-D-erythritol 4-phosphate cytidylyltransferase, EC 2.7.7.60
   H(+) + diphosphate(3-) + 4-CDP-2-C-methyl-D-erythritol(2-) <-> H(+) + 2-C-methyl-D-erythritol 4-phosphate(2-) + CTP(3-)  (intracellular)
   Genes: Deima_1049 or MetaCyc_GHZG_1083_MONOMER
   KEGG R05633

5. dimethyallyl diphosphate:NADP+ oxidoreductase, EC 1.17.1.2
   Dimethylallyl diphosphate + H2O + NADP(+) <-> H(+) + NADPH + 1-hydroxy-2-methyl-2-(E)-butenyl 4-diphosphate  (intracellular)
   Genes: Deima_2553 or MetaCyc_GHZG_2606_MONOMER
   KEGG R07219

6. (E)-4-hydroxy-3-methylbut-2-en-1-yl-diphosphate:oxidized ferredoxin oxidoreductase (hydrating), EC 1.17.7.1
   H(+) + 2-C-methyl-D-erythritol 2,4-cyclic diphosphate(2-) + 2 reduced ferredoxin <-> 2 oxidized ferredoxin + H2O + 1-hydroxy-2-methyl-2-(E)-butenyl 4-diphosphate  (intracellular)
   Genes: Deima_1753 or MetaCyc_GHZG_1799_MONOMER
   KEGG R08689

7. R08210, EC 1.17.1.2
   Dimethylallyl diphosphate + H2O + NAD(+) <-> H(+) + NADH(2-) + 1-hydroxy-2-methyl-2-(E)-butenyl 4-diphosphate  (intracellular)
   Genes: Deima_2553
   KEGG R08210

8. isopentenyl-diphosphate:NAD(P)+ oxidoreductase, EC 1.17.1.2
   H2O + NADP(+) + Isopentenyl diphosphate <-> H(+) + NADPH + 1-hydroxy-2-methyl-2-(E)-butenyl 4-diphosphate  (intracellular)
   Genes: Deima_2553 or MetaCyc_GHZG_2606_MONOMER
   KEGG R05884

9. isopentenyl-diphosphate:NAD+ oxidoreductase, EC 1.17.1.2
   H2O + NAD(+) + Isopentenyl diphosphate <-> H(+) + NADH(2-) + 1-hydroxy-2-methyl-2-(E)-butenyl 4-diphosphate  (intracellular)
   Genes: Deima_2553
   KEGG R08209

10. 2-trans,6-trans-farnesol:NADP+ 1-oxidoreductase, EC 1.1.1.216
   H(+) + (2E,6E)-farnesal + NADPH <-> (2E,6E)-farnesol + NADP(+)  (intracellular)
   KEGG R03264

11. ATP:4-(Cytidine 5'-diphospho)-2-C-methyl-D-erythritol 2-phosphotransferase, EC 2.7.1.148
   H(+) + 4-CDP-2-C-methyl-D-erythritol 2-phosphate + ADP <-> 4-CDP-2-C-methyl-D-erythritol(2-) + ATP  (intracellular)
   Genes: Deima_1048 or MetaCyc_GHZG_1082_MONOMER
   KEGG R05634

12. 2-Phospho-4-(cytidine 5'-diphospho)-2-C-methyl-D-erythritol CMP-lyase (cyclizing), EC 4.6.1.12
   4-CDP-2-C-methyl-D-erythritol 2-phosphate <-> 2-C-methyl-D-erythritol 2,4-cyclic diphosphate(2-) + CMP  (intracellular)
   Genes: Deima_2868 or MetaCyc_GHZG_2925_MONOMER
   KEGG R05637

13. Isopentenyl-diphosphate delta3-delta2-isomerase, EC 5.3.3.2
   Dimethylallyl diphosphate <-> Isopentenyl diphosphate  (intracellular)
   Genes: Deima_0926 or MetaCyc_GHZG_955_MONOMER
   KEGG R01123

14. GPPSYN-RXN, EC 2.5.1.1, 2.5.1.10, 2.5.1.29
   Dimethylallyl diphosphate + Isopentenyl diphosphate <-> Geranyl diphosphate + diphosphate(3-)  (intracellular)
   Genes: Deima_1332 or MetaCyc_GHZG_1374_MONOMER
   KEGG R01658

15. Z-farnesyl diphosphate synthase, EC 2.5.1.68
   3 H(+) + Geranyl diphosphate + Isopentenyl diphosphate <-> diphosphate(3-) + (2Z,6E)-Farnesyl diphosphate  (intracellular)
   Genes: Deima_0476
   KEGG R08528

16. Geranyl-diphosphate:isopentenyl-diphosphate geranyltrans-transferase, EC 2.5.1.1, 2.5.1.10, 2.5.1.29
   Geranyl diphosphate + Isopentenyl diphosphate <-> diphosphate(3-) + Farnesyl diphosphate  (intracellular)
   Genes: Deima_1332 or MetaCyc_GHZG_1374_MONOMER
   KEGG R02003

17. trans,trans-Farnesyl-diphosphate:isopentenyl-diphosphate farnesyltranstransferase, EC 2.5.1.29
   Farnesyl diphosphate + Isopentenyl diphosphate <-> diphosphate(3-) + Geranylgeranyl diphosphate  (intracellular)
   Genes: Deima_1332
   KEGG R02061

18. (2E,6E)-farnesyl-diphosphate:isopentenyl-diphosphate farnesyltranstransferase (adding 5 isopentenyl units), EC 2.5.1.90
   Farnesyl diphosphate + 5 Isopentenyl diphosphate <-> 5 diphosphate(3-) + all-trans-Octaprenyl diphosphate  (intracellular)
   Genes: Deima_1461
   KEGG R09248

19. (2E,6E)-farnesyl-diphosphate:isopentenyl-diphosphate cistransferase (adding 8 isopentenyl units), EC 2.5.1.31
   Farnesyl diphosphate + 8 Isopentenyl diphosphate <-> 8 diphosphate(3-) + Undecaprenyl diphosphate  (intracellular)
   Genes: MetaCyc_GHZG_484_MONOMER
   KEGG R06447

20. (2E,6E)-farnesyl-diphosphate:isopentenyl-diphosphate farnesyltranstransferase (adding 4 isopentenyl units), EC 2.5.1.30
   Farnesyl diphosphate + 4 Isopentenyl diphosphate <-> 4 diphosphate(3-) + all-trans-Heptaprenyl diphosphate  (intracellular)
   Genes: MetaCyc_GHZG_1505_MONOMER
   KEGG R09247

Genes: Deima_1183, Deima_1449, Deima_2205, MetaCyc_GHZG_2257_MONOMER, Deima_2644, MetaCyc_GHZG_2699_MONOMER, Deima_1049, MetaCyc_GHZG_1083_MONOMER, Deima_1048, MetaCyc_GHZG_1082_MONOMER, Deima_2868, MetaCyc_GHZG_2925_MONOMER, Deima_1753, MetaCyc_GHZG_1799_MONOMER, Deima_2553, MetaCyc_GHZG_2606_MONOMER, Deima_0926, MetaCyc_GHZG_955_MONOMER, Deima_1332, MetaCyc_GHZG_1374_MONOMER, Deima_0476, Deima_1461, MetaCyc_GHZG_484_MONOMER, MetaCyc_GHZG_1505_MONOMER

Subsystem: Terpenoid backbone biosynthesis